Metabolic pathways - Sulfurimonas sp. CVO (part 4 of 5)
KEGG pathway sulc01100
Organism: Sulfurimonas sp. CVO (Prokaryotes > Bacteria > Campylobacterota > Sulfurimonas)
Derived from the reference map by orthology, which does not show that the pathway is active here.

UDP-MurNAc biosynthesis, anhMurNAc => UDP-MurNAc (module M00996, partly present):
2. N-Acetylmuramic acid 6-phosphate <=> N-Acetylmuramate. Reaction R11785. No gene is listed for this step.
3. N-Acetylmuramate <=> N-Acetylmuramic acid alpha-1-phosphate. N-Acetylmuramate + ATP <=> N-Acetylmuramic acid alpha-1-phosphate + ADP (R11024, EC 2.7.1.221). Catalysed by N-acetylmuramate 1-kinase: CVO_09710.
4. N-Acetylmuramic acid alpha-1-phosphate <=> UDP-N-acetylmuramate. N-Acetylmuramic acid alpha-1-phosphate + UTP <=> UDP-N-acetylmuramate + Diphosphate (R11025, EC 2.7.7.99). Catalysed by N-acetyl-alpha-D-muramate 1-phosphate uridylyltransferase: CVO_09705.

Serine biosynthesis, glycerate-3P => serine (module M00020, partly present):
1. 3-Phospho-D-glycerate <=> 3-Phosphonooxypyruvate. 3-Phospho-D-glycerate + NAD+ <=> 3-Phosphonooxypyruvate + NADH + H+ (R01513, EC 1.1.1.95). Catalysed by D-3-phosphoglycerate dehydrogenase / 2-oxoglutarate reductase: CVO_05635.
2. 3-Phosphonooxypyruvate <=> O-Phospho-L-serine. Reaction R04173. No gene is listed for this step.
3. O-Phospho-L-serine <=> L-Serine. O-Phospho-L-serine + H2O <=> L-Serine + Orthophosphate (R00582, EC 3.1.3.3). Catalysed by phosphoserine phosphatase: serB (CVO_01860).

C10-C20 isoprenoid biosynthesis, bacteria (module M00364, partly present):
1. Dimethylallyl diphosphate + Isopentenyl diphosphate <=> Geranyl diphosphate. Dimethylallyl diphosphate + Isopentenyl diphosphate <=> Diphosphate + Geranyl diphosphate (R01658, EC 2.5.1.1). Catalysed by farnesyl diphosphate synthase: CVO_08115.
2. Geranyl diphosphate + Isopentenyl diphosphate <=> trans,trans-Farnesyl diphosphate. Geranyl diphosphate + Isopentenyl diphosphate <=> Diphosphate + trans,trans-Farnesyl diphosphate (R02003, EC 2.5.1.10). Catalysed by farnesyl diphosphate synthase: CVO_08115.
3. trans,trans-Farnesyl diphosphate + Isopentenyl diphosphate <=> Geranylgeranyl diphosphate. Reaction R02061. No gene is listed for this step.

Methionine degradation (module M00035, partly present):
1. L-Methionine <=> S-Adenosyl-L-methionine. Orthophosphate + Diphosphate + S-Adenosyl-L-methionine <=> ATP + L-Methionine + H2O (R00177, EC 2.5.1.6). Catalysed by S-adenosylmethionine synthetase: CVO_01450, CVO_02630.
2. S-Adenosyl-L-methionine <=> S-Adenosyl-L-homocysteine. S-Adenosyl-L-methionine + DNA cytosine <=> S-Adenosyl-L-homocysteine + 5-Methylcytosine in DNA (R04858, EC 2.1.1.37). Catalysed by DNA (cytosine-5)-methyltransferase 1: CVO_04725.
3. S-Adenosyl-L-homocysteine <=> L-Homocysteine. Reaction R00192. No gene is listed for this step.
4. L-Serine + L-Homocysteine <=> L-Cystathionine. Reaction R01290. No gene is listed for this step.

Polyamine biosynthesis, arginine => agmatine => putrescine => spermidine (module M00133, partly present):
1. L-Arginine <=> Agmatine. L-Arginine <=> Agmatine + CO2 (R00566, EC 4.1.1.19). Catalysed by arginine decarboxylase: CVO_04770.
2. Agmatine <=> Putrescine. Reaction R01157. No gene is listed for this step.
3. New starting compound: S-Adenosyl-L-methionine <=> S-Adenosylmethioninamine. Reaction R00178. No gene is listed for this step.
4. S-Adenosylmethioninamine + Putrescine <=> Spermidine. S-Adenosylmethioninamine + Putrescine <=> 5'-Methylthioadenosine + Spermidine (R01920, EC 2.5.1.16). Catalysed by spermidine synthase: CVO_00035.

Galactose degradation, Leloir pathway, galactose => alpha-D-glucose-1P (module M00632, partly present):
1. D-Galactose <=> alpha-D-Galactose. Reaction R10619. No gene is listed for this step.
2. alpha-D-Galactose <=> alpha-D-Galactose 1-phosphate. Reaction R01092. No gene is listed for this step.
3. alpha-D-Galactose 1-phosphate + UDP-glucose <=> UDP-alpha-D-galactose + D-Glucose 1-phosphate. UDP-glucose + alpha-D-Galactose 1-phosphate <=> D-Glucose 1-phosphate + UDP-alpha-D-galactose (R00955, EC 2.7.7.12). Catalysed by UDPglucose--hexose-1-phosphate uridylyltransferase: CVO_04170.
4. UDP-alpha-D-galactose <=> UDP-glucose. UDP-glucose <=> UDP-alpha-D-galactose (R00291, EC 5.1.3.2). Catalysed by UDP-glucose 4-epimerase: galE (CVO_08465).

Glycogen degradation, glycogen => glucose-6P (module M00855, partly present):
1. Starch <=> D-Glucose 1-phosphate. Starch + Orthophosphate <=> Amylose + D-Glucose 1-phosphate (R02111, EC 2.4.1.1). Catalysed by glycogen phosphorylase: glgP (CVO_04150); 4-alpha-glucanotransferase: CVO_04165.
2. D-Glucose 1-phosphate <=> D-Glucose 6-phosphate (R08639, EC 5.4.2.2). Catalysed by phosphomannomutase / phosphoglucomutase: CVO_06785.

GDP-DDmanHep biosynthesis, sedoheptulose-7P => GDP-DDmanHep (module M01028, partly present):
1. Sedoheptulose 7-phosphate <=> D-glycero-alpha-D-manno-Heptose 7-phosphate (R09769, EC 5.3.1.28). Catalysed by D-sedoheptulose 7-phosphate isomerase: gmhA.
2. D-glycero-alpha-D-manno-Heptose 7-phosphate <=> D-glycero-alpha-D-manno-Heptose 1,7-bisphosphate. Reaction R09770. No gene is listed for this step.
3. D-glycero-alpha-D-manno-Heptose 1,7-bisphosphate <=> D-glycero-alpha-D-manno-Heptose 1-phosphate. D-glycero-alpha-D-manno-Heptose 1,7-bisphosphate + H2O <=> D-glycero-alpha-D-manno-Heptose 1-phosphate + Orthophosphate (R09771, EC 3.1.3.83). Catalysed by D-glycero-D-manno-heptose 1,7-bisphosphate phosphatase: CVO_06990.
4. D-glycero-alpha-D-manno-Heptose 1-phosphate <=> GDP-D-glycero-alpha-D-manno-heptose. Reaction R09772. No gene is listed for this step.

Further reactions:
* 2-Oxoglutarate <=> L-Glutamate. L-Glutamate + NADP+ + H2O <=> 2-Oxoglutarate + Ammonia + NADPH + H+ (R00248, EC 1.4.1.13, 1.4.1.4). Catalysed by glutamate dehydrogenase (NADP+): CVO_02395, CVO_02560; glutamate synthase (NADPH) large chain: CVO_04990; glutamate synthase (NADPH) small chain: CVO_04985.
* D-Erythrose 4-phosphate + Glycerone phosphate <=> Sedoheptulose 1,7-bisphosphate. Sedoheptulose 1,7-bisphosphate <=> Glycerone phosphate + D-Erythrose 4-phosphate (R01829, EC 4.1.2.13). Catalysed by fructose-bisphosphate aldolase, class II: CVO_07240.
* 5'-Methylthioadenosine <=> 5-Methylthio-D-ribose. 5'-Methylthioadenosine + H2O <=> Adenine + 5-Methylthio-D-ribose (R01401, EC 3.2.2.9). Catalysed by adenosylhomocysteine/aminodeoxyfutalosine nucleosidase: CVO_03000.
* 5'-Methylthioadenosine <=> S-Methyl-5-thio-D-ribose 1-phosphate. 5'-Methylthioadenosine + Orthophosphate <=> Adenine + S-Methyl-5-thio-D-ribose 1-phosphate (R01402, EC 2.4.2.28). Catalysed by purine-nucleoside/S-methyl-5'-thioadenosine phosphorylase / adenosine deaminase: pgeF.
* Sirohydrochlorin <=> Cobalt-sirohydrochlorin. Sirohydrochlorin + Cobalt ion <=> Cobalt-sirohydrochlorin + 2 H+ (R05807, EC 4.99.1.3). Catalysed by sirohydrochlorin cobaltochelatase: CVO_01110.
* trans-Anhydromevalonate 5-phosphate <=> Isopentenyl phosphate. trans-Anhydromevalonate 5-phosphate <=> Isopentenyl phosphate + CO2 (R12895, EC 4.1.1.126). Catalysed by flavin prenyltransferase: CVO_04740.
* Isochorismate <=> 2-Succinyl-5-enolpyruvyl-6-hydroxy-3-cyclohexene-1-carboxylate. Isochorismate + 2-Oxoglutarate <=> 2-Succinyl-5-enolpyruvyl-6-hydroxy-3-cyclohexene-1-carboxylate + CO2 (R08165, EC 2.2.1.9). Catalysed by 2-succinyl-5-enolpyruvyl-6-hydroxy-3-cyclohexene-1-carboxylate synthase: CVO_08520.
* alpha-D-Glucose 6-phosphate <=> beta-D-Glucose 6-phosphate (R02739, EC 5.1.3.15, 5.3.1.9). Catalysed by glucose-6-phosphate 1-epimerase: CVO_09695; glucose-6-phosphate isomerase: CVO_02655, CVO_04145.
* 2-Phosphoglycolate <=> Glycolate. 2-Phosphoglycolate + H2O <=> Glycolate + Orthophosphate (R01334, EC 3.1.3.18). Catalysed by phosphoglycolate phosphatase: CVO_00625, CVO_05455.
* Glycolate + Oxygen <=> Glyoxylate + Hydrogen peroxide (R00475, EC 1.1.3.15). Catalysed by glycolate dehydrogenase FAD-linked subunit: CVO_07880; glycolate dehydrogenase iron-sulfur subunit: CVO_06885.
* Glycine <=> Ammonia. Glycine + Tetrahydrofolate + NAD+ <=> 5,10-Methylenetetrahydrofolate + Ammonia + CO2 + NADH + H+ (R01221, EC 1.4.1.27). Catalysed by dihydrolipoyl dehydrogenase: lpdA.
* Uridine <=> alpha-D-Ribose 1-phosphate. Uridine + Orthophosphate <=> Uracil + alpha-D-Ribose 1-phosphate (R01876, EC 2.4.2.2). Catalysed by purine/pyrimidine-nucleoside phosphorylase: CVO_09540.
* D-Ribulose 1-phosphate <=> Glycerone phosphate. D-Ribulose 1-phosphate <=> Glycerone phosphate + Glycolaldehyde (R12696, EC 4.1.2.17). Catalysed by L-fuculose-phosphate aldolase: CVO_03470.
* 1-Deoxy-D-xylulose 5-phosphate + Iminoglycine + Thiocarboxy-[sulfur-carrier protein] <=> 2-[(2R,5Z)-2-Carboxy-4-methylthiazol-5(2H)-ylidene]ethyl phosphate. 1-Deoxy-D-xylulose 5-phosphate + Iminoglycine + Thiocarboxy-[sulfur-carrier protein] <=> 2-[(2R,5Z)-2-Carboxy-4-methylthiazol-5(2H)-ylidene]ethyl phosphate + Sulfur-carrier protein + 2 H2O (R10247, EC 2.8.1.10). Catalysed by thiazole synthase: CVO_08675.
* Demethylmenaquinol <=> Menaquinol. Demethylmenaquinol + S-Adenosyl-L-methionine <=> Menaquinol + S-Adenosyl-L-homocysteine (R09736, EC 2.1.1.163). Catalysed by demethylmenaquinone methyltransferase / 2-methoxy-6-polyprenyl-1,4-benzoquinol methylase: ubiE (CVO_06500).
* 4-Hydroxybenzoate + all-trans-Polyprenyl diphosphate <=> 4-Hydroxy-3-polyprenylbenzoate. all-trans-Polyprenyl diphosphate + 4-Hydroxybenzoate <=> 4-Hydroxy-3-polyprenylbenzoate + Diphosphate (R05000, EC 2.5.1.39). Catalysed by 4-hydroxybenzoate polyprenyltransferase: CVO_01255.
* 4-Hydroxy-3-polyprenylbenzoate <=> 2-Polyprenylphenol. 2-Polyprenylphenol + CO2 <=> 4-Hydroxy-3-polyprenylbenzoate (R04985, EC 4.1.1.98). Catalysed by 4-hydroxy-3-polyprenylbenzoate decarboxylase: CVO_05685; flavin prenyltransferase: CVO_04740.
* 2-Methoxy-6-all-trans-polyprenyl-1,4-benzoquinol <=> 5-Methoxy-2-methyl-3-(all-trans-polyprenyl)benzene-1,4-diol. S-Adenosyl-L-methionine + 2-Methoxy-6-all-trans-polyprenyl-1,4-benzoquinol <=> S-Adenosyl-L-homocysteine + 5-Methoxy-2-methyl-3-(all-trans-polyprenyl)benzene-1,4-diol (R09737, EC 2.1.1.201). Catalysed by demethylmenaquinone methyltransferase / 2-methoxy-6-polyprenyl-1,4-benzoquinol methylase: ubiE.
* Phenylacetic acid <=> Phenylacetyl-CoA. ATP + Phenylacetic acid + CoA <=> AMP + Diphosphate + Phenylacetyl-CoA (R02539, EC 6.2.1.30). Catalysed by phenylacetate-CoA ligase: CVO_08820.
* Coproporphyrin III <=> Fe-coproporphyrin III. Fe-coproporphyrin III + 2 H+ <=> Coproporphyrin III + Fe2+ (R11329, EC 4.99.1.9). Catalysed by protoporphyrin/coproporphyrin ferrochelatase: CVO_05460.
* (Z)-But-2-ene-1,2,3-tricarboxylate <=> (2S,3R)-3-Hydroxybutane-1,2,3-tricarboxylate. (2S,3R)-3-Hydroxybutane-1,2,3-tricarboxylate <=> (Z)-But-2-ene-1,2,3-tricarboxylate + H2O (R04425, EC 4.2.1.99). Catalysed by aconitate hydratase 2 / 2-methylisocitrate dehydratase: acnB.
* L-Leucine <=> 4-Methyl-2-oxopentanoate. L-Leucine + 2-Oxoglutarate <=> 4-Methyl-2-oxopentanoate + L-Glutamate (R01090, EC 2.6.1.42). Catalysed by branched-chain amino acid aminotransferase: CVO_00895.
* Oxaloacetate <=> L-Aspartate. L-Aspartate + 2-Oxoglutarate <=> Oxaloacetate + L-Glutamate (R00355, EC 2.6.1.1). Catalysed by aspartate aminotransferase: CVO_04780.
* Anthraniloyl-CoA <=> 2-Methylquinolin-4-ol. Anthraniloyl-CoA + 2 Malonyl-CoA <=> 2-Methylquinolin-4-ol + 3 CO2 + 3 CoA (R12049, EC 2.3.1.-). Catalysed by acyl carrier protein: acpP (CVO_02075).
* Indoleglycerol phosphate <=> Indole. Indoleglycerol phosphate <=> Indole + D-Glyceraldehyde 3-phosphate (R02340, EC 4.2.1.20). Catalysed by tryptophan synthase alpha chain: trpA; tryptophan synthase beta chain: trpB.
* Acetate <=> Acetyl-CoA. ATP + Acetate + CoA <=> AMP + Diphosphate + Acetyl-CoA (R00235, EC 6.2.1.1). Catalysed by acetyl-CoA synthetase: acs (CVO_02755), acsA (CVO_04200).
* CO2 <=> Formate. Formate + NADP+ <=> CO2 + NADPH + H+ (R00134, EC 1.17.1.10). Catalysed by formate dehydrogenase (NADP+) beta subunit: CVO_01175.
* 3-Ureidopropionate <=> beta-Alanine. 3-Ureidopropionate + H2O <=> beta-Alanine + CO2 + Ammonia (R00905, EC 3.5.1.6). Catalysed by beta-ureidopropionase: CVO_06135.
* (R)-3-Ureidoisobutyrate <=> (R)-3-Amino-2-methylpropanoate. (R)-3-Ureidoisobutyrate + H2O <=> (R)-3-Amino-2-methylpropanoate + CO2 + Ammonia (R04666, EC 3.5.1.6). Catalysed by beta-ureidopropionase: CVO_06135.
* L-Threonine <=> 2-Oxobutanoate. L-Threonine <=> 2-Oxobutanoate + Ammonia (R00996, EC 4.3.1.19). Catalysed by threonine dehydratase: CVO_04830.
* S-Adenosyl-L-homocysteine <=> S-Ribosyl-L-homocysteine. S-Adenosyl-L-homocysteine + H2O <=> S-Ribosyl-L-homocysteine + Adenine (R00194, EC 3.2.2.9). Catalysed by adenosylhomocysteine/aminodeoxyfutalosine nucleosidase: CVO_03000.
* S-Ribosyl-L-homocysteine <=> L-Homocysteine. S-Ribosyl-L-homocysteine <=> (S)-4,5-Dihydroxypentane-2,3-dione + L-Homocysteine (R01291, EC 4.4.1.21). Catalysed by S-ribosylhomocysteine lyase: CVO_00650.
* 7,8-Dihydroneopterin 3'-triphosphate <=> 6-Pyruvoyltetrahydropterin. 7,8-Dihydroneopterin 3'-triphosphate <=> 6-Pyruvoyltetrahydropterin + Triphosphate (R04286, EC 4.2.3.12). Catalysed by 6-pyruvoyltetrahydropterin/6-carboxytetrahydropterin synthase: CVO_00735.
* 6-Amino-6-deoxyfutalosine <=> Futalosine. 6-Amino-6-deoxyfutalosine + H2O <=> Futalosine + Ammonia (R10695, EC 3.5.4.40). Catalysed by aminodeoxyfutalosine deaminase: CVO_06475.
* Ammonia <=> L-Glutamine. ATP + L-Glutamate + Ammonia <=> ADP + Orthophosphate + L-Glutamine (R00253, EC 6.3.1.2). Catalysed by glutamine synthetase: glnA (CVO_00855).
* (2R)-3-Sulfolactate <=> 3-Sulfopyruvate. (2R)-3-Sulfolactate + NAD+ <=> 3-Sulfopyruvate + NADH + H+ (R07136, EC 1.1.1.37). Catalysed by malate dehydrogenase: mdh.
* 4'-Dephosphorylated 1-PEtN-KDO-lipid A <=> H. pylori KDO-lipid A. 4'-Dephosphorylated 1-PEtN-KDO-lipid A + H2O <=> H. pylori KDO-lipid A + (R)-3-(Tetradecanoyloxy)hexadecanoic acid (R12204, EC 3.1.1.-). Catalysed by lipid A 3-O-deacylase: CVO_04060.
* L-Serine <=> Pyruvate. L-Serine <=> Pyruvate + Ammonia (R00220, EC 4.3.1.19). Catalysed by threonine dehydratase: CVO_04830.
* 8-Amino-7-(carboxyamino)nonanoate <=> Dethiobiotin. 8-Amino-7-(carboxyamino)nonanoate + ATP <=> Dethiobiotin + ADP + Orthophosphate (R12934, EC 6.3.3.3). Catalysed by dethiobiotin synthetase: bioD.
* UDP-2-acetamido-2-deoxy-alpha-D-ribo-hex-3-uluronate <=> UDP-2-acetamido-3-amino-2,3-dideoxy-alpha-D-glucuronate. UDP-2-acetamido-2-deoxy-alpha-D-ribo-hex-3-uluronate + L-Glutamate <=> UDP-2-acetamido-3-amino-2,3-dideoxy-alpha-D-glucuronate + 2-Oxoglutarate (R10141, EC 2.6.1.98). Catalysed by UDP-2-acetamido-2-deoxy-ribo-hexuluronate aminotransferase: CVO_05535.
* (S)-Malate <=> Pyruvate + CO2. (S)-Malate + NADP+ <=> Pyruvate + CO2 + NADPH + H+ (R00216, EC 1.1.1.40). Catalysed by malate dehydrogenase (oxaloacetate-decarboxylating)(NADP+): CVO_08405.
* Sulfate <=> Adenylyl sulfate. ATP + Sulfate <=> Diphosphate + Adenylyl sulfate (R00529, EC 2.7.7.4). Catalysed by sulfate adenylyltransferase: CVO_02595.
* Dihydrolipoylprotein <=> Lipoylprotein. Dihydrolipoylprotein + NAD+ <=> Lipoylprotein + NADH + H+ (R03815, EC 1.8.1.4). Catalysed by dihydrolipoyl dehydrogenase: lpdA.
* 1-Acyl-sn-glycerol 3-phosphate <=> Phosphatidate. Phosphatidate + CoA <=> 1-Acyl-sn-glycerol 3-phosphate + Acyl-CoA (R02241, EC 2.3.1.51). Catalysed by 1-acyl-sn-glycerol-3-phosphate acyltransferase: CVO_07335.
* (S)-1-Pyrroline-5-carboxylate <=> L-Proline. L-Proline + NAD+ <=> (S)-1-Pyrroline-5-carboxylate + NADH + H+ (R01248, EC 1.5.1.2). Catalysed by pyrroline-5-carboxylate reductase: CVO_05890.
* 4-Amino-5-hydroxymethyl-2-methylpyrimidine diphosphate + 4-Methyl-5-(2-phosphooxyethyl)thiazole <=> Thiamin monophosphate. 4-Amino-5-hydroxymethyl-2-methylpyrimidine diphosphate + 4-Methyl-5-(2-phosphooxyethyl)thiazole <=> Diphosphate + Thiamin monophosphate (R03223, EC 2.5.1.3). Catalysed by thiamine-phosphate pyrophosphorylase: CVO_03780, CVO_04975.
* Prephenate <=> Phenylpyruvate. Prephenate <=> Phenylpyruvate + H2O + CO2 (R01373, EC 4.2.1.51). Catalysed by chorismate mutase / prephenate dehydratase: pheA.
* Phenylpyruvate <=> L-Phenylalanine. L-Phenylalanine + 2-Oxoglutarate <=> Phenylpyruvate + L-Glutamate (R00694, EC 2.6.1.1, 2.6.1.9). Catalysed by aspartate aminotransferase: CVO_04780; histidinol-phosphate aminotransferase: CVO_07395.
* alpha-D-Glucose 6-phosphate <=> D-Glucose 1-phosphate. D-Glucose 1-phosphate <=> alpha-D-Glucose 6-phosphate (R00959, EC 5.4.2.2). Catalysed by phosphomannomutase / phosphoglucomutase: CVO_06785.
* Siroheme <=> 12,18-Didecarboxysiroheme. Siroheme <=> 12,18-Didecarboxysiroheme + 2 CO2 (R12000, EC 4.1.1.111). Catalysed by siroheme decarboxylase: CVO_00335.
* L-Arogenate <=> L-Phenylalanine. L-Arogenate <=> L-Phenylalanine + H2O + CO2 (R00691, EC 4.2.1.51). Catalysed by chorismate mutase / prephenate dehydratase: pheA.
* Nitrite <=> Ammonia. Ammonia + 2 H2O + 6 Oxidized ferredoxin <=> Nitrite + 6 Reduced ferredoxin + 6 H+ (R00790, EC 1.7.7.1). Catalysed by ferredoxin-nitrite reductase: CVO_03760, CVO_06380.
* Hexadecanoic acid <=> Palmitoyl-CoA. ATP + Hexadecanoic acid + CoA <=> AMP + Palmitoyl-CoA + Diphosphate (R01280, EC 6.2.1.3). Catalysed by long-chain-fatty-acid---CoA ligase: CVO_03815.
* Ubiquinone + NADH + H+ => Ubiquinol + NAD+. Ubiquinone + NADH + H+ + 4 H+ <=> Ubiquinol + NAD+ + 4 H+ (R11945, EC 7.1.1.2). Catalysed by NADH-quinone oxidoreductase subunit A: CVO_01150; NADH-quinone oxidoreductase subunit B: CVO_01155; NADH-quinone oxidoreductase subunit C: CVO_01160; NADH-quinone oxidoreductase subunit D: nuoD (CVO_01165); NADH-quinone oxidoreductase subunit E: CVO_01170; NADH-quinone oxidoreductase subunit G: CVO_01180, CVO_01185; NADH-quinone oxidoreductase subunit H: nuoH (CVO_01190); NADH-quinone oxidoreductase subunit I: nuoI (CVO_01195); NADH-quinone oxidoreductase subunit J: CVO_01200; NADH-quinone oxidoreductase subunit K: nuoK (CVO_01205); NADH-quinone oxidoreductase subunit L: CVO_01210; NADH-quinone oxidoreductase subunit M: CVO_01215; NADH-quinone oxidoreductase subunit N: nuoN (CVO_01220).
* D-Ribose 5-phosphate <=> 5-Phospho-alpha-D-ribose 1-diphosphate. ATP + D-Ribose 5-phosphate <=> AMP + 5-Phospho-alpha-D-ribose 1-diphosphate (R01049, EC 2.7.6.1). Catalysed by ribose-phosphate pyrophosphokinase: CVO_01980.
* Thiosulfate <=> Sulfate. Thiosulfate + 5 H2O + 8 Ferricytochrome c <=> 2 Sulfate + 8 Ferrocytochrome c + 10 H+ (R10151). Catalysed by sulfane dehydrogenase subunit SoxC: soxC (CVO_09755); sulfur-oxidizing protein SoxY: CVO_09765; sulfur-oxidizing protein SoxZ: soxZ (CVO_09770); S-disulfanyl-L-cysteine oxidoreductase SoxD: CVO_09760.
* 2-Oxoadipate <=> Glutaryl-CoA. 2-Oxoadipate + CoA + NAD+ <=> Glutaryl-CoA + CO2 + NADH + H+ (R01933, EC 1.2.1.-). Catalysed by dihydrolipoyl dehydrogenase: lpdA.
* Malonyl-[acyl-carrier protein] + Hexadecanoyl-[acp] <=> 3-Oxostearoyl-[acp]. Hexadecanoyl-[acp] + Malonyl-[acyl-carrier protein] <=> 3-Oxostearoyl-[acp] + Acyl-carrier protein + CO2 (R07762, EC 2.3.1.179). Catalysed by 3-oxoacyl-[acyl-carrier-protein] synthase II: CVO_02080.
* 3-Oxostearoyl-[acp] <=> (3R)-3-Hydroxyoctadecanoyl-[acyl-carrier protein]. 3-Oxostearoyl-[acp] + NADPH + H+ <=> (3R)-3-Hydroxyoctadecanoyl-[acyl-carrier protein] + NADP+ (R07763, EC 1.1.1.100). Catalysed by 3-oxoacyl-[acyl-carrier protein] reductase: fabG.
* (3R)-3-Hydroxyoctadecanoyl-[acyl-carrier protein] <=> (2E)-Octadecenoyl-[acp]. (3R)-3-Hydroxyoctadecanoyl-[acyl-carrier protein] <=> (2E)-Octadecenoyl-[acp] + H2O (R07764, EC 2.3.1.-, 4.2.1.-). Catalysed by 3-hydroxyacyl-[acyl-carrier-protein] dehydratase: fabZ.
* (2E)-Octadecenoyl-[acp] <=> Octadecanoyl-[acyl-carrier protein]. (2E)-Octadecenoyl-[acp] + NADH + H+ <=> Octadecanoyl-[acyl-carrier protein] + NAD+ (R07765, EC 1.3.1.9). Catalysed by enoyl-[acyl-carrier protein] reductase I: fabI.
* CoA <=> Acyl-carrier protein. CoA + Apo-[acyl-carrier protein] <=> Adenosine 3',5'-bisphosphate + Acyl-carrier protein (R01625, EC 2.7.8.7). Catalysed by holo-[acyl-carrier protein] synthase: CVO_05800.
* Propanoyl-CoA <=> Propanoyl phosphate. Propanoyl-CoA + Orthophosphate <=> Propanoyl phosphate + CoA (R00921, EC 2.3.1.8). Catalysed by phosphate acetyltransferase: CVO_09190.
* L-Glutamate <=> L-Glutamine. L-Glutamine + H2O <=> L-Glutamate + Ammonia (R00256, EC 3.5.1.2, 6.3.5.5). Catalysed by carbamoyl-phosphate synthase large subunit: CVO_02675; carbamoyl-phosphate synthase small subunit: CVO_00560; phosphoribosylformylglycinamidine synthase subunit PurQ / glutaminase: purQ.
* 2-Oxoglutaramate <=> 2-Oxoglutarate. 2-Oxoglutaramate + H2O <=> 2-Oxoglutarate + Ammonia (R00269, EC 3.5.1.3). Catalysed by omega-amidase: CVO_09475.
* L-Glutamate <=> D-Glutamate (R00260, EC 5.1.1.3). Catalysed by glutamate racemase: CVO_02220.
* 2-Oxoglutarate <=> L-Glutamate. 2 L-Glutamate + NADP+ <=> L-Glutamine + 2-Oxoglutarate + NADPH + H+ (R00114, EC 1.4.1.13). Catalysed by glutamate synthase (NADPH) large chain: CVO_04990; glutamate synthase (NADPH) small chain: CVO_04985.
* L-Glutamate <=> (S)-1-Pyrroline-5-carboxylate. (S)-1-Pyrroline-5-carboxylate + NAD+ + 2 H2O <=> L-Glutamate + NADH + H+ (R00707, EC 1.2.1.88). Catalysed by RHH-type transcriptional regulator, proline utilization regulon repressor / proline dehydrogenase / delta 1-pyrroline-5-carboxylate dehydrogenase: CVO_02400.
* (4R)-4-Hydroxy-2-oxoglutarate <=> L-erythro-4-Hydroxyglutamate. L-erythro-4-Hydroxyglutamate + 2-Oxoglutarate <=> (4R)-4-Hydroxy-2-oxoglutarate + L-Glutamate (R05052, EC 2.6.1.1). Catalysed by aspartate aminotransferase: CVO_04780.
* L-erythro-4-Hydroxyglutamate <=> L-1-Pyrroline-3-hydroxy-5-carboxylate. L-1-Pyrroline-3-hydroxy-5-carboxylate + NAD+ + 2 H2O <=> L-erythro-4-Hydroxyglutamate + NADH + H+ (R04444, EC 1.2.1.88). Catalysed by RHH-type transcriptional regulator, proline utilization regulon repressor / proline dehydrogenase / delta 1-pyrroline-5-carboxylate dehydrogenase: CVO_02400.
* L-erythro-4-Hydroxyglutamate <=> L-1-Pyrroline-3-hydroxy-5-carboxylate. L-1-Pyrroline-3-hydroxy-5-carboxylate + NADP+ + 2 H2O <=> L-erythro-4-Hydroxyglutamate + NADPH + H+ (R04445, EC 1.2.1.88). Catalysed by RHH-type transcriptional regulator, proline utilization regulon repressor / proline dehydrogenase / delta 1-pyrroline-5-carboxylate dehydrogenase: CVO_02400.
* L-erythro-4-Hydroxyglutamate <=> L-4-Hydroxyglutamate semialdehyde. L-erythro-4-Hydroxyglutamate + NADH + H+ <=> L-4-Hydroxyglutamate semialdehyde + NAD+ + H2O (R05051, EC 1.2.1.88). Catalysed by RHH-type transcriptional regulator, proline utilization regulon repressor / proline dehydrogenase / delta 1-pyrroline-5-carboxylate dehydrogenase: CVO_02400.
* Glyoxylate <=> Glycolate. Glycolate + Acceptor <=> Glyoxylate + Reduced acceptor (R00476, EC 1.1.99.14). Catalysed by glycolate dehydrogenase FAD-linked subunit: CVO_07880; glycolate dehydrogenase iron-sulfur subunit: CVO_06885.
* Ammonia <=> Hydroxylamine. Ammonia + NAD+ + H2O <=> Hydroxylamine + NADH + H+ (R00143, EC 1.7.99.1). Catalysed by nitrite reductase (NO-forming) / hydroxylamine reductase: CVO_00310.
* Acetate <=> Acetyl adenylate. ATP + Acetate <=> Diphosphate + Acetyl adenylate (R00316, EC 6.2.1.1). Catalysed by acetyl-CoA synthetase: acs, acsA.
* Acetyl adenylate <=> Acetyl-CoA. Acetyl adenylate + CoA <=> AMP + Acetyl-CoA (R00236, EC 6.2.1.1). Catalysed by acetyl-CoA synthetase: acs, acsA.
* Pyruvate <=> L-Cysteine. L-Cysteine + H2O <=> Hydrogen sulfide + Pyruvate + Ammonia (R00782, EC 4.4.1.13). Catalysed by cysteine-S-conjugate beta-lyase: CVO_07360.
* L-Cystine <=> Thiocysteine. L-Cystine + H2O <=> Pyruvate + Ammonia + Thiocysteine (R02408, EC 4.4.1.13). Catalysed by cysteine-S-conjugate beta-lyase: CVO_07360.
* L-Cysteate <=> 3-Sulfopyruvate. L-Cysteate + 2-Oxoglutarate <=> 3-Sulfopyruvate + L-Glutamate (R02433, EC 2.6.1.1). Catalysed by aspartate aminotransferase: CVO_04780.
* D-Alanine <=> D-Alanyl-D-alanine. ATP + 2 D-Alanine <=> ADP + Orthophosphate + D-Alanyl-D-alanine (R01150, EC 6.3.2.4). Catalysed by D-alanine-D-alanine ligase: CVO_05095.
* 3-Sulfinylpyruvate <=> 3-Sulfino-L-alanine. 3-Sulfino-L-alanine + 2-Oxoglutarate <=> 3-Sulfinylpyruvate + L-Glutamate (R02619, EC 2.6.1.1). Catalysed by aspartate aminotransferase: CVO_04780.
* L-Cysteine + [Enzyme]-cysteine <=> [Enzyme]-S-sulfanylcysteine. [Enzyme]-cysteine + L-Cysteine <=> [Enzyme]-S-sulfanylcysteine + L-Alanine (R07460, EC 2.8.1.7). Catalysed by cysteine desulfurase: nifS (CVO_00175).
* Mercaptopyruvate <=> L-Cysteine. L-Cysteine + 2-Oxoglutarate <=> Mercaptopyruvate + Glutamate (R00896, EC 2.6.1.1). Catalysed by aspartate aminotransferase: CVO_04780.
* Phosphoenolpyruvate <=> Pyruvate. Nucleoside triphosphate + Pyruvate <=> NDP + Phosphoenolpyruvate (R02320, EC 2.7.1.40). Catalysed by pyruvate kinase: CVO_04140, pyk.
* Oxaloacetate <=> L-Aspartate. L-Aspartate + H2O + Oxygen <=> Oxaloacetate + Ammonia + Hydrogen peroxide (R00357, EC 1.4.3.16). Catalysed by L-aspartate oxidase: nadB.
* Oxaloacetate <=> Pyruvate. Oxaloacetate + 2 Sodium cation <=> Pyruvate + CO2 + 2 Sodium cation (R12212, EC 7.2.4.2). Catalysed by oxaloacetate decarboxylase (Na+ extruding) subunit gamma: CVO_03665; carboxybiotin decarboxylase: CVO_03675.
* 2-Oxoglutarate <=> Succinyl-CoA. 2-Oxoglutarate + CoA + NAD+ <=> Succinyl-CoA + CO2 + NADH + H+ (R08549, EC 1.2.1.105). Catalysed by dihydrolipoyl dehydrogenase: lpdA.
* D-Glutamate <=> D-Glutamine. D-Glutamine + H2O <=> D-Glutamate + Ammonia (R01579, EC 3.5.1.2). Catalysed by phosphoribosylformylglycinamidine synthase subunit PurQ / glutaminase: purQ.
* (9Z,12Z,15Z)-Octadecatrienoic acid <=> Phosphatidylcholine. Phosphatidylcholine + H2O <=> 1-Acyl-sn-glycero-3-phosphocholine + (9Z,12Z,15Z)-Octadecatrienoic acid (R07859, EC 3.1.1.4). Catalysed by phospholipase A1/A2: CVO_07610.
* (9Z,12Z,15Z)-Octadecatrienoic acid <=> Phosphatidylcholine. Phosphatidylcholine + H2O <=> 2-Acyl-sn-glycero-3-phosphocholine + (9Z,12Z,15Z)-Octadecatrienoic acid (R07860, EC 3.1.1.32). Catalysed by phospholipase A1/A2: CVO_07610.
* Itaconate <=> Itaconyl-CoA. ATP + Itaconate + CoA <=> ADP + Orthophosphate + Itaconyl-CoA (R02404, EC 6.2.1.5). Catalysed by succinyl-CoA synthetase alpha subunit: sucD; succinyl-CoA synthetase beta subunit: CVO_04600.
* GTP <=> Guanosine 3'-diphosphate 5'-triphosphate. ATP + GTP <=> AMP + Guanosine 3'-diphosphate 5'-triphosphate (R00429, EC 2.7.6.5). Catalysed by GTP diphosphokinase / guanosine-3',5'-bis(diphosphate) 3'-diphosphatase: CVO_06340.
* Guanosine 3'-diphosphate 5'-triphosphate <=> Guanosine 3',5'-bis(diphosphate). Guanosine 3'-diphosphate 5'-triphosphate + H2O <=> Guanosine 3',5'-bis(diphosphate) + Orthophosphate (R03409, EC 3.6.1.11, 3.6.1.40). Catalysed by exopolyphosphatase / guanosine-5'-triphosphate,3'-diphosphate pyrophosphatase: CVO_06590.
* Guanosine 3',5'-bis(diphosphate) <=> GDP. Guanosine 3',5'-bis(diphosphate) + H2O <=> GDP + Diphosphate (R00336, EC 3.1.7.2). Catalysed by GTP diphosphokinase / guanosine-3',5'-bis(diphosphate) 3'-diphosphatase: CVO_06340.
* GDP <=> GTP. GTP + Pyruvate <=> GDP + Phosphoenolpyruvate (R00430, EC 2.7.1.40). Catalysed by pyruvate kinase: CVO_04140, pyk.
* 3',5'-Cyclic GMP <=> GMP. 3',5'-Cyclic GMP + H2O <=> GMP (R01234, EC 3.1.4.17). Catalysed by 3',5'-cyclic-nucleotide phosphodiesterase: CVO_06320.
* Guanine <=> GMP. GMP + Diphosphate <=> Guanine + 5-Phospho-alpha-D-ribose 1-diphosphate (R01229, EC 2.4.2.22). Catalysed by xanthine phosphoribosyltransferase: CVO_07785.
* Xanthine <=> Xanthosine 5'-phosphate. Xanthosine 5'-phosphate + Diphosphate <=> Xanthine + 5-Phospho-alpha-D-ribose 1-diphosphate (R02142, EC 2.4.2.22). Catalysed by xanthine phosphoribosyltransferase: CVO_07785.
* Xanthosine 5'-phosphate <=> Xanthosine. Xanthosine 5'-phosphate + H2O <=> Xanthosine + Orthophosphate (R02719, EC 3.1.3.5). Catalysed by 5'/3'-nucleotidase: surE.
* Xanthosine <=> Xanthine. Xanthosine + Orthophosphate <=> Xanthine + alpha-D-Ribose 1-phosphate (R02297, EC 2.4.2.1). Catalysed by purine/pyrimidine-nucleoside phosphorylase: CVO_09540.
* dGTP <=> dGMP. dGTP + H2O <=> dGMP + Diphosphate (R01855, EC 3.6.1.-). Catalysed by XTP/dITP diphosphohydrolase: rdgB (CVO_00530).
* dGTP <=> Deoxyguanosine. dGTP + H2O <=> Deoxyguanosine + Triphosphate (R01856, EC 3.1.5.1). Catalysed by dGTPase: CVO_06175, dgt (CVO_09450).
* Deoxyguanosine <=> dGMP. dGMP + H2O <=> Deoxyguanosine + Orthophosphate (R01968, EC 3.1.3.5). Catalysed by 5'/3'-nucleotidase: surE.
* GTP <=> dGTP. GTP + Formate <=> dGTP + CO2 + H2O (R11633, EC 1.1.98.6). Catalysed by ribonucleoside-triphosphate reductase (formate): CVO_03775.
* Tetrahydrofolate <=> 10-Formyltetrahydrofolate. 10-Formyltetrahydrofolate + H2O <=> Formate + Tetrahydrofolate (R00944, EC 3.5.1.10). Catalysed by formyltetrahydrofolate deformylase: purU (CVO_04350).
* Folinic acid <=> 5,10-Methenyltetrahydrofolate. ATP + Folinic acid + H+ <=> ADP + Orthophosphate + 5,10-Methenyltetrahydrofolate (R02301, EC 6.3.3.2). Catalysed by 5-formyltetrahydrofolate cyclo-ligase: CVO_05775.
* Tetrahydrofolate <=> 10-Formyltetrahydrofolate. L-Methionyl-tRNA + 10-Formyltetrahydrofolate <=> Tetrahydrofolate + N-Formylmethionyl-tRNA (R03940, EC 2.1.2.9). Catalysed by methionyl-tRNA formyltransferase: CVO_02900.
* Tetrahydrofolate <=> 5,10-Methenyltetrahydrofolate. 5'-Phosphoribosylglycinamide + 5,10-Methenyltetrahydrofolate + H2O <=> 5'-Phosphoribosyl-N-formylglycinamide + Tetrahydrofolate (R04326, EC 2.1.2.2). Catalysed by phosphoribosylglycinamide formyltransferase 1: CVO_02010.
* L-Methionine <=> Methanethiol. O-Acetyl-L-homoserine + Methanethiol <=> L-Methionine + Acetate (R00651, EC 2.5.1.49). Catalysed by O-acetylhomoserine (thiol)-lyase: CVO_06120.
* Hydrogen sulfide <=> Thiosulfate. Thiosulfate + Menaquinol <=> Sulfite + Hydrogen sulfide + Menaquinone (R10149, EC 1.8.5.5). Catalysed by thiosulfate reductase / polysulfide reductase chain A: CVO_09640.
* Adenylyl sulfate <=> P1,P4-Bis(5'-adenosyl)tetraphosphate. Adenylyl sulfate + ATP <=> Sulfate + P1,P4-Bis(5'-adenosyl)tetraphosphate (R01618, EC 2.7.7.53). Catalysed by ATP adenylyltransferase: CVO_05070.
* Adenosine <=> Adenine. Adenosine + Orthophosphate <=> Adenine + alpha-D-Ribose 1-phosphate (R01561, EC 2.4.2.1). Catalysed by purine-nucleoside/S-methyl-5'-thioadenosine phosphorylase / adenosine deaminase: pgeF; purine/pyrimidine-nucleoside phosphorylase: CVO_09540.
* AMP <=> Adenine. AMP + Diphosphate <=> Adenine + 5-Phospho-alpha-D-ribose 1-diphosphate (R00190, EC 2.4.2.7). Catalysed by adenine phosphoribosyltransferase: CVO_04270.
* P1,P4-Bis(5'-adenosyl)tetraphosphate <=> ADP. ADP + ATP <=> Orthophosphate + P1,P4-Bis(5'-adenosyl)tetraphosphate (R00126, EC 2.7.7.53). Catalysed by ATP adenylyltransferase: CVO_05070.
* 3',5'-Cyclic AMP <=> AMP. 3',5'-Cyclic AMP + H2O <=> AMP (R00191, EC 3.1.4.17). Catalysed by 3',5'-cyclic-nucleotide phosphodiesterase: CVO_06320.
* dATP <=> dADP. dATP + Pyruvate <=> dADP + Phosphoenolpyruvate (R01138, EC 2.7.1.40). Catalysed by pyruvate kinase: CVO_04140, pyk.
* dADP <=> dAMP. ATP + dAMP <=> ADP + dADP (R01547, EC 2.7.4.3). Catalysed by adenylate kinase: CVO_04395, CVO_04400.
* dAMP <=> Deoxyadenosine. dAMP + H2O <=> Deoxyadenosine + Orthophosphate (R02088, EC 3.1.3.5). Catalysed by 5'/3'-nucleotidase: surE.
